One subsystem of Path2Models BMID000000141451, a genome-scale metabolic model of Bradyrhizobium japonicum USDA 6: 22 reactions and 34 genes.
The model assigns no subsystems; reactions are grouped by the KEGG pathway of their KEGG reaction, so a group may be only a fragment of its pathway. Arrows are two-way because the pipeline did not curate directions.

reaction | equation | compartment | EC | gene rule | PMID
D-fructose-1,6-bisphosphate D-glyceraldehyde-3-phosphate-lyase (glycerone-phosphate-forming) | D-fructofuranose 1,6-bisphosphate(4-) <=> D-glyceraldehyde 3-phosphate + glycerone phosphate | intracellular | 4.1.2.13 | BJ6T_69140 or BJ6T_72240 or BJ6T_83240 | -
D-glyceraldehyde-3-phosphate:NAD+ oxidoreductase (phosphorylating) | H(+) + NADH(2-) + 3-phosphonato-D-glyceroyl phosphate(4-) <=> D-glyceraldehyde 3-phosphate + NAD(+) + phosphate | intracellular | 1.2.1.12, 1.2.1.13, 1.2.1.59 | BJ6T_83200 | -
D-glyceraldehyde-3-phosphate aldose-ketose-isomerase | glycerone phosphate <=> D-glyceraldehyde 3-phosphate | intracellular | 5.3.1.1 | BJ6T_49010 | -
Sedoheptulose-7-phosphate:D-glyceraldehyde-3-phosphate glycolaldehyde transferase | sedoheptulose 7-phosphate(2-) + D-glyceraldehyde 3-phosphate <=> D-xylulose 5-phosphate(2-) + D-ribose 5-phosphate | intracellular | 2.2.1.1 | BJ6T_72250 or BJ6T_76830 or BJ6T_76840 or BJ6T_83190 | -
D-ribose-5-phosphate aldose-ketose-isomerase | D-ribulose 5-phosphate(2-) <=> D-ribose 5-phosphate | intracellular | 5.3.1.20, 5.3.1.6 | BJ6T_57560 or BJ6T_61270 | -
D-Ribulose-5-phosphate 3-epimerase | D-xylulose 5-phosphate(2-) <=> D-ribulose 5-phosphate(2-) | intracellular | 5.1.3.1 | BJ6T_40520 or BJ6T_72200 | -
ATP:D-ribulose-5-phosphate 1-phosphotransferase | H(+) + D-ribulose 1,5-bisphosphate(4-) + ADP <=> D-ribulose 5-phosphate(2-) + ATP | intracellular | 2.7.1.19 | BJ6T_72260 | -
D-Fructose 6-phosphate:D-glyceraldehyde-3-phosphate glycolaldehyde transferase | D-xylulose 5-phosphate(2-) + D-erythrose 4-phosphate(2-) <=> D-glyceraldehyde 3-phosphate + beta-D-fructofuranose 6-phosphate(2-) | intracellular | 2.2.1.1 | BJ6T_72250 or BJ6T_76830 or BJ6T_76840 or BJ6T_83190 | -
D-glyceraldehyde-3-phosphate:NADP+ oxidoreductase (phosphorylating) | H(+) + 3-phosphonato-D-glyceroyl phosphate(4-) + NADPH <=> NADP(+) + D-glyceraldehyde 3-phosphate + phosphate | intracellular | 1.2.1.13, 1.2.1.59 | BJ6T_83200 | -
(S)-Malate:NADP+ oxidoreductase(oxaloacetate-decarboxylating) | CO(2) + pyruvate + NADPH <=> NADP(+) + (S)-malate | intracellular | 1.1.1.38, 1.1.1.39, 1.1.1.40, 4.1.1.3 | BJ6T_29640 or BJ6T_56590 | -
(S)-malate:NAD+ oxidoreductase | H(+) + NADH(2-) + oxaloacetate <=> NAD(+) + (S)-malate | intracellular | 1.1.1.299, 1.1.1.37, 1.1.1.38 | BJ6T_04250 | -
(S)-malate:NAD+ oxidoreductase (decarboxylating) | NAD(+) + (S)-malate <=> NADH(2-) + CO(2) + pyruvate | intracellular | 1.1.1.38, 1.1.1.39, 1.1.1.40, 4.1.1.3 | BJ6T_29640 or BJ6T_56590 | -
ATP:oxaloacetate carboxy-lyase (transphosphorylating;phosphoenolpyruvate-forming) | CO(2) + ADP + phosphoenolpyruvate <=> ATP + oxaloacetate | intracellular | 4.1.1.49 | BJ6T_87230 or BJ6T_68100 | -
L-Aspartate:2-oxoglutarate aminotransferase | oxaloacetate + L-glutamate <=> 2-oxoglutarate + L-aspartate(1-) | intracellular | 2.6.1.1 | BJ6T_18880 or BJ6T_25950 | -
L-Alanine:2-oxoglutarate aminotransferase | pyruvate + L-glutamate <=> 2-oxoglutarate + L-alanine zwitterion | intracellular | 2.6.1.2 | BJ6T_03300 or BJ6T_36640 or BJ6T_36660 or BJ6T_65740 or BJ6T_80820 or BJ6T_18880 or BJ6T_25950 | -
phosphate:oxaloacetate carboxy-lyase (adding phosphate;phosphoenolpyruvate-forming) | H(+) + oxaloacetate + phosphate <=> CO(2) + H2O + phosphoenolpyruvate | intracellular | 4.1.1.31 | BJ6T_68100 or BJ6T_87230 | -
3-phospho-D-glycerate carboxy-lyase (dimerizing; D-ribulose-1,5-bisphosphate-forming) | 2 H(+) + 2 3-phospho-D-glycerate <=> D-ribulose 1,5-bisphosphate(4-) + CO(2) + H2O | intracellular | 4.1.1.39 | BJ6T_64220 or BJ6T_72220 or BJ6T_72230 | -
ATP:pyruvate,phosphate phosphotransferase | pyruvate + ATP + phosphate <=> H(+) + diphosphate(3-) + AMP + phosphoenolpyruvate | intracellular | 2.7.9.1 | BJ6T_72810 | -
(S)-malate:NADP+ oxidoreductase | H(+) + oxaloacetate + NADPH <=> NADP(+) + (S)-malate | intracellular | 1.1.1.299, 1.1.1.82 | BJ6T_04250 | -
D-Fructose-1,6-bisphosphate 1-phosphohydrolase | H2O + D-fructofuranose 1,6-bisphosphate(4-) <=> beta-D-fructofuranose 6-phosphate(2-) + phosphate | intracellular | 3.1.3.11 | BJ6T_54480 or BJ6T_69140 or BJ6T_72270 or BJ6T_69150 | -
Sedoheptulose 1,7-bisphosphate D-glyceraldehyde-3-phosphate-lyase | D-erythrose 4-phosphate(2-) + glycerone phosphate <=> sedoheptulose 1,7-bisphosphate(4-) | intracellular | 4.1.2.-, 4.1.2.13 | BJ6T_72240 or BJ6T_83240 or BJ6T_69140 | -
ATP:3-phospho-D-glycerate 1-phosphotransferase | 3-phosphonato-D-glyceroyl phosphate(4-) + ADP <=> 3-phospho-D-glycerate + ATP | intracellular | 2.7.2.3 | BJ6T_83210 | -

Genes: BJ6T_69140, BJ6T_72240, BJ6T_83240, BJ6T_83200, BJ6T_49010, BJ6T_54480, BJ6T_72270, BJ6T_69150, BJ6T_83210, BJ6T_87230, BJ6T_68100, BJ6T_04250, BJ6T_72250, BJ6T_76830, BJ6T_76840, BJ6T_83190, BJ6T_57560, BJ6T_61270, BJ6T_40520, BJ6T_72200, BJ6T_18880, BJ6T_25950, BJ6T_72810, BJ6T_29640, BJ6T_56590, BJ6T_72260, BJ6T_64220, BJ6T_72220, BJ6T_72230, BJ6T_03300, BJ6T_36640, BJ6T_36660, BJ6T_65740, BJ6T_80820

Subsystem: Carbon fixation in photosynthetic organisms